One subsystem of AGORA2 Enterococcus faecium E0679, a genome-scale metabolic model of Enterococcus faecium E0679, version 2.01: 5 reactions and 5 genes.

1. Malate Dehydrogenase, EC 1.1.1.299, 1.1.1.37
   L-malate + NAD+ <=> H+ + NADH + Oxaloacetate  (cytosol)
   Genes: 1138885.3.2282_38.peg or 1138885.3.422_38.peg

2. phosphoenolpyruvate carboxykinase, EC 4.1.1.49
   ATP + Oxaloacetate <=> ADP + CO2 + Phosphoenolpyruvate  (cytosol)
   Genes: OGI_RS11340

3. malic enzyme (NAD), EC 1.1.1.38
   L-malate + NAD+ => CO2 + NADH + Pyruvate  (cytosol)
   Genes: OGI_RS10390

4. fumarate reductase, EC 1.3.99.1
   Fumarate + Ubiquinol-8 => Ubiquinone-8 + Succinate  (cytosol)

5. succinate dehydrogenase, EC 1.3.5.2
   FAD + Succinate <=> FADH2 + Fumarate  (cytosol)
   Genes: OGI_RS10545

Genes: 1138885.3.2282_38.peg, 1138885.3.422_38.peg, OGI_RS10390, OGI_RS11340, OGI_RS10545

Subsystem: Citric acid cycle